KB1 (AGStecher/OMM12-Resource): salidroside biosynthesis
Organism: Enterococcus faecalis
35 reactions and 4 genes.

1. Ethanol:NAD+ oxidoreductase (rxn00543_c0), EC 1.1.1.1
   NAD + Ethanol <-> H+ + NADH + Acetaldehyde  (cytosol)
   Genes: QQR11613_1
   KEGG R00754; MetaNetX MNXR95725

2. Glycerol:NAD+ oxidoreductase (rxn00763_c0), EC 1.1.1.1
   NAD + Glycerol <-> H+ + NADH + D-Glyceraldehyde  (cytosol)
   Genes: QQR11613_1 or QQR13436_1 or QQR13508_1
   KEGG R01036; MetaNetX MNXR95709

3. Retinol:NAD+ oxidoreductase (rxn01530_c0), EC 1.1.1.1
   NAD + Retinol <-> H+ + NADH + Retinal  (cytosol)
   Genes: QQR11613_1
   KEGG R02124; MetaNetX MNXR103439

4. Tryptamine:oxygen oxidoreductase(deaminating)(flavin-containing) (rxn01564_c0), EC 1.4.3.4, 1.4.3.9
   H2O + O2 + Tryptamine -> H2O2 + NH3 + Indoleacetaldehyde  (cytosol)
   Genes: QQR12968_1
   KEGG R02173; MetaNetX MNXR104952

5. Propane-1,3-diol:NAD+ 1-oxidoreductase (rxn01710_c0), EC 1.1.1.1
   H+ + NADH + Propanal <-> NAD + Optal  (cytosol)
   Genes: QQR11613_1
   KEGG R02377; MetaNetX MNXR95727

6. Tyramine:oxygen oxidoreductase(deaminating)(flavin-containing) (rxn01715_c0), EC 1.4.3.4, 1.4.3.9
   H2O + O2 + Tyramine -> H2O2 + NH3 + 4-Hydroxyphenylacetaldehyde  (cytosol)
   Genes: QQR12968_1
   KEGG R02382; MetaNetX MNXR104996

7. 4-Hydroxyphenylethanol:NAD+ oxidoreductase (rxn02996_c0), EC 1.1.1.1
   NAD + Tyrosol <-> H+ + NADH + 4-Hydroxyphenylacetaldehyde  (cytosol)
   Genes: QQR11613_1
   KEGG R04304; MetaNetX MNXR108795

8. Aminoacetone:oxygen oxidoreductase(deaminating)(flavin-containing) (rxn01833_c0), EC 1.4.3.4, 1.4.3.9
   H2O + O2 + Aminoacetone -> H2O2 + NH3 + 2-Oxopropanal  (cytosol)
   Genes: QQR12968_1
   KEGG R02529; MetaNetX MNXR95149

9. 4-[(1R)-2-Amino-1-hydroxyethyl]-1,2-benzenediol:oxygen oxidoreductase(deaminating)(flavin-containing) (rxn01836_c0), EC 1.4.3.4, 1.4.3.9
   H2O + O2 + Arterenol -> H2O2 + NH3 + 3,4-Dihydroxymandelaldehyde  (cytosol)
   Genes: QQR12968_1
   KEGG R02532; MetaNetX MNXR94988

10. 3,4-Dihydroxyphenylethyleneglycol:NAD+ oxidoreductase (rxn03333_c0), EC 1.1.1.1
   NAD + 3,4-Dihydroxyphenylethyleneglycol <-> H+ + NADH + 3,4-Dihydroxymandelaldehyde  (cytosol)
   Genes: QQR11613_1
   KEGG R04880; MetaNetX MNXR94833

11. Phenylethylalcohol:NAD+ oxidoreductase (rxn01902_c0), EC 1.1.1.1
   NAD + 2-phenylethanol <-> H+ + NADH + alpha-Tolualdehyde  (cytosol)
   Genes: QQR11613_1
   KEGG R02611; MetaNetX MNXR95722

12. Phenethylamine:oxygen oxidoreductase (deaminating) (rxn01903_c0), EC 1.4.3.4, 1.4.3.9
   H2O + O2 + Phenethylamine -> H2O2 + NH3 + alpha-Tolualdehyde  (cytosol)
   Genes: QQR12968_1
   KEGG R02613; MetaNetX MNXR102461

13. 5-Hydroxytryptamine:oxygen oxidoreductase(deaminating)(flavin-containing) (rxn02081_c0), EC 1.4.3.4, 1.4.3.9
   H2O + O2 + Serotonin -> H2O2 + NH3 + 5-Hydroxyindoleacetaldehyde  (cytosol)
   Genes: QQR12968_1
   KEGG R02908; MetaNetX MNXR95082

14. 4-[(1R)-1-Hydroxy-2-(methylamino)ethyl]-1,2-benzenediol:oxygen oxidoreductase(deaminating)(flavin-containing) (rxn02087_c0), EC 1.4.3.4, 1.4.3.9
   H2O + O2 + L-Adrenaline -> H2O2 + Methanamine + 3,4-Dihydroxymandelaldehyde  (cytosol)
   Genes: QQR12968_1
   KEGG R02919; MetaNetX MNXR107825

15. N-Acetylputrescine:oxygen oxidoreductase(deaminating)(flavin-containing) (rxn02826_c0), EC 1.4.3.4, 1.4.3.9
   H2O + O2 + N-Acetylputrescine -> H2O2 + NH3 + N4-Acetylaminobutanal  (cytosol)
   Genes: QQR12968_1
   KEGG R04025; MetaNetX MNXR95900

16. 4-(2-Aminoethyl)-1,2-benzenediol:oxygen oxidoreductase(deaminating)(flavin-containing) (rxn02993_c0), EC 1.4.3.4, 1.4.3.9
   H2O + O2 + Dopamine -> H2O2 + NH3 + Protocatechuatealdehyde  (cytosol)
   Genes: QQR12968_1
   KEGG R04300; MetaNetX MNXR94989

17. N-Methylhistamine:oxygen oxidoreductase (deaminating) (copper-containing) (rxn03195_c0), EC 1.4.3.4, 1.4.3.9
   H2O + O2 + 3-Methylhistamine -> H2O2 + NH3 + Methylimidazoleacetaldehyde  (cytosol)
   Genes: QQR12968_1
   KEGG R04674; MetaNetX MNXR109037

18. rxn03282 (rxn03282_c0), EC 1.1.1.1
   NAD + 5beta-Cholestane-3alpha,7alpha,26-triol <-> H+ + NADH + 3alpha,7alpha-Dihydroxy-5beta-cholestan-26-al  (cytosol)
   Genes: QQR11613_1
   KEGG R04805; MetaNetX MNXR109129

19. 3-Methoxytyramine:oxygen oxidoreductase (deaminating) (copper-containing) (rxn03342_c0), EC 1.4.3.4, 1.4.3.9
   H2O + O2 + 3-Methoxytyramine -> H2O2 + NH3 + 3-Methoxy-4-hydroxyphenylacetaldehyde  (cytosol)
   Genes: QQR12968_1
   KEGG R04890; MetaNetX MNXR94931

20. L-Normetanephrine:oxygen oxidoreductase (deaminating) (copper-containing) (rxn03345_c0), EC 1.4.3.4, 1.4.3.9
   H2O + O2 + L-Normetanephrine -> H2O2 + NH3 + 3-Methoxy-4-hydroxyphenylglycolaldehyde  (cytosol)
   Genes: QQR12968_1
   KEGG R04893; MetaNetX MNXR109198

21. L-Metanephrine:oxygen oxidoreductase (deaminating) (flavin-containing) (rxn03346_c0), EC 1.4.3.4, 1.4.3.9
   H2O + O2 + L-Metanephrine -> H2O2 + Methanamine + 3-Methoxy-4-hydroxyphenylglycolaldehyde  (cytosol)
   Genes: QQR12968_1
   KEGG R04894; MetaNetX MNXR109199

22. 3-Hydroxykynurenamine:oxygen oxidoreductase(deaminating)(flavin-containing) (rxn03358_c0), EC 1.4.3.4, 1.4.3.9
   O2 + 3-Hydroxykynurenamine -> H2O2 + NH3 + Quinoline-4,8-diol  (cytosol)
   Genes: QQR12968_1
   KEGG R04907; MetaNetX MNXR94907

23. 5-Hydroxykynurenamine:oxygen oxidoreductase(deaminating)(flavin-containing) (rxn03359_c0), EC 1.4.3.4, 1.4.3.9
   O2 + 5-Hydroxykynurenamine -> H2O2 + NH3 + Quinoline-4,6-diol  (cytosol)
   Genes: QQR12968_1

24. 3-Methylbutanol:NAD(P) oxidoreductase (rxn03955_c0), EC 1.1.1.1
   NAD + Isoamyl alcohol <-> H+ + NADH + 3-Methylbutanal  (cytosol)
   Genes: QQR11613_1
   MetaNetX MNXR95720

25. 1-hydroxymethylnaphthalene:NAD+ oxidoreductase (rxn04726_c0), EC 1.1.1.1
   NAD + 1-Naphthalenemethanol <-> H+ + NADH + 1-Naphthaldehyde  (cytosol)
   Genes: QQR11613_1
   KEGG R06917; MetaNetX MNXR110642

26. (2-naphthyl)methanol:NAD+ oxidoreductase (rxn04736_c0), EC 1.1.1.1
   NAD + (2-Naphthyl)methanol <-> H+ + NADH + 2-Naphthaldehyde  (cytosol)
   Genes: QQR11613_1
   KEGG R06927; MetaNetX MNXR110652

27. Trichloroethanol:NAD+ oxidoreductase (rxn04908_c0), EC 1.1.1.1
   H+ + NADH + Chloral hydrate -> H2O + NAD + Trichloroethanol  (cytosol)
   Genes: QQR11613_1
   KEGG R07105; MetaNetX MNXR110813

28. alcophosphamide:NAD+ oxidoreductase (rxn11809_c0), EC 1.1.1.1
   H+ + NADH + Aldophosphamide <-> NAD + Alcophosphamide  (cytosol)
   Genes: QQR11613_1
   KEGG R08281; MetaNetX MNXR111836

29. 2-phenyl-1,3-propanediol monocarbamate:NAD+ oxidoreductase (rxn11834_c0), EC 1.1.1.1
   NAD + 2-Phenyl-1,3-propanediol monocarbamate <-> H+ + NADH + 3-Carbamoyl-2-phenylpropionaldehyde  (cytosol)
   Genes: QQR11613_1
   KEGG R08306; MetaNetX MNXR111858

30. 4-hydroxy-5-phenyltetrahydro-1,3-oxazin-2-one:NAD+ oxidoreductase (rxn11838_c0), EC 1.1.1.1
   NAD + 4-Hydroxy-5-phenyltetrahydro-1,3-oxazin-2-one <-> H+ + NADH + 5-Phenyl-1,3-oxazinane-2,4-dione  (cytosol)
   Genes: QQR11613_1
   KEGG R08310; MetaNetX MNXR111862

31. didemethylcitalopram:oxygen oxidoreductase(deaminating)(flavin-containing) (rxn11875_c0), EC 1.4.3.4, 1.4.3.9
   H2O + O2 + Didemethylcitalopram -> H2O2 + NH3 + Citalopram aldehyde  (cytosol)
   Genes: QQR12968_1
   KEGG R08348; MetaNetX MNXR97217

32. Citalopram:oxygen oxidoreductase(deaminating)(flavin-containing) (rxn12038_c0), EC 1.4.3.4, 1.4.3.9
   H2O + O2 + Citalopram -> H2O2 + Citalopram aldehyde + (CH3)2NH  (cytosol)
   Genes: QQR12968_1
   KEGG R08346; MetaNetX MNXR111897

33. Demethylcitalopram:oxygen oxidoreductase(deaminating)(flavin-containing) (rxn12039_c0), EC 1.4.3.4, 1.4.3.9
   H2O + O2 + Demethylcitalopram -> H2O2 + Methanamine + Citalopram aldehyde  (cytosol)
   Genes: QQR12968_1
   KEGG R08347; MetaNetX MNXR111898

34. trans-3-Chloro-2-propene-1-ol:NAD+ oxidoreductase (rxn14054_c0), EC 1.1.1.1
   NAD + trans-3-Chloro-2-propene-1-ol <-> H+ + NADH + 3-Chloroallyl aldehyde  (cytosol)
   Genes: QQR11613_1
   KEGG R05233; MetaNetX MNXR109409

35. cis-3-Chloro-2-propene-1-ol:NAD+ oxidoreductase (rxn14089_c0), EC 1.1.1.1
   NAD + cis-3-Chloro-2-propene-1-ol <-> H+ + NADH + cis-3-Chloroallyl aldehyde  (cytosol)
   Genes: QQR11613_1
   KEGG R05234; MetaNetX MNXR109410

Genes: QQR11613_1, QQR13436_1, QQR13508_1, QQR12968_1